A KEGG organism pathway
Organism: Rhizobium etli bv. phaseoli IE4803 (Prokaryotes > Bacteria > Alphaproteobacteria > Rhizobium)
Derived from the reference map by orthology, which does not show that the pathway is active here.

Reaction sequence 1
1) 5-(2-Hydroxyethyl)-4-methylthiazole => 4-Methyl-5-(2-phosphooxyethyl)thiazole. ATP + 5-(2-Hydroxyethyl)-4-methylthiazole <=> ADP + 4-Methyl-5-(2-phosphooxyethyl)thiazole (R04448, EC 2.7.1.50). Catalysed by hydroxyethylthiazole kinase: thiM (IE4803_PA00270).
2) New starting compound: 4-Amino-5-hydroxymethyl-2-methylpyrimidine => 4-Amino-2-methyl-5-(phosphooxymethyl)pyrimidine. ATP + 4-Amino-5-hydroxymethyl-2-methylpyrimidine <=> ADP + 4-Amino-2-methyl-5-(phosphooxymethyl)pyrimidine (R03471, EC 2.7.1.49). Catalysed by hydroxymethylpyrimidine/phosphomethylpyrimidine kinase: thiD (IE4803_PA00268).
3) 4-Amino-2-methyl-5-(phosphooxymethyl)pyrimidine => 4-Amino-5-hydroxymethyl-2-methylpyrimidine diphosphate. ATP + 4-Amino-2-methyl-5-(phosphooxymethyl)pyrimidine <=> ADP + 4-Amino-5-hydroxymethyl-2-methylpyrimidine diphosphate (R04509, EC 2.7.4.7). Catalysed by hydroxymethylpyrimidine/phosphomethylpyrimidine kinase: thiD.
4) 4-Amino-5-hydroxymethyl-2-methylpyrimidine diphosphate + 4-Methyl-5-(2-phosphooxyethyl)thiazole => Thiamin monophosphate. 4-Amino-5-hydroxymethyl-2-methylpyrimidine diphosphate + 4-Methyl-5-(2-phosphooxyethyl)thiazole <=> Diphosphate + Thiamin monophosphate (R03223, EC 2.5.1.3). Catalysed by thiamine-phosphate pyrophosphorylase: IE4803_CH03886, thiE-1 (IE4803_PA00269), thiE-2 (IE4803_PD00414).

Reaction sequence 2 (genes listed for only part of it)
1) Sulfur-carrier protein => Adenylyl-[sulfur-carrier protein]. Reaction R07459. No gene is listed for this step.
2) Adenylyl-[sulfur-carrier protein] => Thiocarboxy-[sulfur-carrier protein]. Reaction R07461. No gene is listed for this step.
3) New starting compound: Glycine => Iminoglycine. Glycine + Oxygen <=> Iminoglycine + Hydrogen peroxide (R07463, EC 1.4.3.19). Catalysed by glycine oxidase: IE4803_CH03372, thiO (IE4803_PD00417).
4) 1-Deoxy-D-xylulose 5-phosphate + Iminoglycine + Thiocarboxy-[sulfur-carrier protein] => 2-[(2R,5Z)-2-Carboxy-4-methylthiazol-5(2H)-ylidene]ethyl phosphate. 1-Deoxy-D-xylulose 5-phosphate + Iminoglycine + Thiocarboxy-[sulfur-carrier protein] <=> 2-[(2R,5Z)-2-Carboxy-4-methylthiazol-5(2H)-ylidene]ethyl phosphate + Sulfur-carrier protein + 2 H2O (R10247, EC 2.8.1.10). Catalysed by thiazole synthase: thiG (IE4803_PD00415).
5) 2-[(2R,5Z)-2-Carboxy-4-methylthiazol-5(2H)-ylidene]ethyl phosphate => 2-(2-Carboxy-4-methylthiazol-5-yl)ethyl phosphate. Reaction R09977. No gene is listed for this step.
6) New starting compound: Aminoimidazole ribotide => 4-Amino-2-methyl-5-(phosphooxymethyl)pyrimidine. Aminoimidazole ribotide + S-Adenosyl-L-methionine <=> 4-Amino-2-methyl-5-(phosphooxymethyl)pyrimidine + 5'-Deoxyadenosine + L-Methionine + Formate + CO (R03472, EC 4.1.99.17). Catalysed by phosphomethylpyrimidine synthase: thiC (IE4803_PD00418).
7) 4-Amino-2-methyl-5-(phosphooxymethyl)pyrimidine => 4-Amino-5-hydroxymethyl-2-methylpyrimidine diphosphate. Reaction R04509 (thiD), as in step 3 of reaction sequence 1.
8) 4-Amino-5-hydroxymethyl-2-methylpyrimidine diphosphate + 2-(2-Carboxy-4-methylthiazol-5-yl)ethyl phosphate => Thiamin monophosphate. 4-Amino-5-hydroxymethyl-2-methylpyrimidine diphosphate + 2-(2-Carboxy-4-methylthiazol-5-yl)ethyl phosphate <=> Thiamin monophosphate + Diphosphate + CO2 (R10712, EC 2.5.1.3). Catalysed by thiamine-phosphate pyrophosphorylase: IE4803_CH03886, thiE-1, thiE-2.
9) Thiamin monophosphate => Thiamin diphosphate. Reaction R00617. No gene is listed for this step.

Further reactions
  Thiamine => Thiamin diphosphate. ATP + Thiamine <=> AMP + Thiamin diphosphate (R00619, EC 2.7.6.2). Catalysed by thiamine pyrophosphokinase: IE4803_CH04416.
  Thiamin diphosphate => Thiamin triphosphate. Thiamin diphosphate + ADP <=> Thiamin triphosphate + AMP (R11319, EC 2.7.4.3). Catalysed by adenylate kinase: adk (IE4803_CH01709).
  Thiamine => 4-Amino-5-hydroxymethyl-2-methylpyrimidine + 5-(2-Hydroxyethyl)-4-methylthiazole. Thiamine + H2O <=> 4-Amino-5-hydroxymethyl-2-methylpyrimidine + 5-(2-Hydroxyethyl)-4-methylthiazole + H+ (R02133, EC 3.5.99.2). Catalysed by thiaminase (transcriptional activator TenA): IE4803_CH00270.
  4-Amino-5-aminomethyl-2-methylpyrimidine => 4-Amino-5-hydroxymethyl-2-methylpyrimidine. 4-Amino-5-aminomethyl-2-methylpyrimidine + H2O <=> 4-Amino-5-hydroxymethyl-2-methylpyrimidine + Ammonia (R09993, EC 3.5.99.2). Catalysed by thiaminase (transcriptional activator TenA): IE4803_CH00270.
  D-Glyceraldehyde 3-phosphate + Pyruvate => 1-Deoxy-D-xylulose 5-phosphate. Pyruvate + D-Glyceraldehyde 3-phosphate <=> 1-Deoxy-D-xylulose 5-phosphate + CO2 (R05636, EC 2.2.1.7). Catalysed by 1-deoxy-D-xylulose-5-phosphate synthase: dxs (IE4803_CH00926).
  [Enzyme]-cysteine + L-Cysteine => [Enzyme]-S-sulfanylcysteine. [Enzyme]-cysteine + L-Cysteine <=> [Enzyme]-S-sulfanylcysteine + L-Alanine (R07460, EC 2.8.1.7). Catalysed by cysteine desulfurase: IE4803_CH02307, nifS (IE4803_PB00369).

The pathway described above: Thiamine metabolism - Rhizobium etli bv. phaseoli IE4803
KEGG pathway rep00730
Class: Metabolism > Metabolism of cofactors and vitamins

Modules complete in this genome
  Thiamine salvage pathway, HMP/HET => TMP (M00899)
